N-Glycan biosynthesis in Corynebacterium urealyticum (strain ATCC 43042 / DSM 7109)
Subsystem of Path2Models BMID000000141382, a genome-scale metabolic model of Corynebacterium urealyticum (strain ATCC 43042 / DSM 7109). It holds 1 reaction and 1 gene.
The model assigns no subsystems; reactions are grouped by the KEGG pathway of their KEGG reaction, so a group may be only a fragment of its pathway. Arrows are two-way because the pipeline did not curate directions.

reaction | equation | compartment | EC | gene rule | PMID
GDPmannose:dolichyl-phosphate O-beta-D-mannosyltransferase | H(+) + GDP-alpha-D-mannose + Dolichyl phosphate <=> Dolichyl phosphate D-mannose + GDP(2-) | intracellular | 2.4.1.83 | cur_1051 | -